Reactions with no subsystem in an organism or community that the file does not name (part 1 of 3)
Subsystem of GCA_025148125.1 (dienerlab/2026_strain_course), a genome-scale metabolic model of an organism or community that the file does not name. It holds 376 reactions and 106 genes.

1. trehalose transport via PEP:Pyr PTS (rxn02005_c0)
   Phosphoenolpyruvate [cytosol] + TRHL [extracellular space] → Pyruvate [cytosol] + Trehalose 6-phosphate [cytosol]
   Genes: CP102267_1_32

2. pyruvate reversible transport via proton symport (rxn05469_c0)
   H+ [extracellular space] + Pyruvate [extracellular space] ⇌ H+ [cytosol] + Pyruvate [cytosol]
   Genes: CP102267_1_3438

3. L-ascorbate transport via PEP:Pyr PTS (periplasm) (rxn08158_c0)
   Phosphoenolpyruvate [cytosol] + L-Ascorbate [extracellular space] ⇌ Pyruvate [cytosol] + L-Ascorbate 6-phosphate [cytosol]
   Genes: CP102267_1_3448

4. ATP phosphohydrolase (polar-amino-acid-importing) (rxn05146_c0), EC 3.6.3.21
   H2O [cytosol] + ATP [cytosol] + L-Glutamate [extracellular space] → Phosphate [cytosol] + H+ [cytosol] + ADP [cytosol] + L-Glutamate [cytosol]
   Genes: CP102267_1_1177 or CP102267_1_2815 or CP102267_1_3324 or CP102267_1_3608
   MetaNetX MNXR100299

5. GLUt2 (rxn05297_c0)
   L-Glutamate [extracellular space] + H+ [extracellular space] ⇌ H+ [cytosol] + L-Glutamate [cytosol]

6. Na+/glutamate symport (rxn05298_c0)
   L-Glutamate [extracellular space] + Na+ [extracellular space] ⇌ L-Glutamate [cytosol] + Na+ [cytosol]

7. Bacterial Gram-positive biomass reaction (bio1)
   36.5027 H2O + 0.00443444 TPP + 0.00443444 Riboflavin + 41.3099 ATP + 0.00443444 NAD + 0.00443444 NADP + 0.302882 L-Glutamate + 0.302882 L-Glutamine + 0.0434227 UTP + 0.00443444 FAD + 0.131708 L-Methionine + 0.00443444 S-Adenosyl-L-methionine + 0.00443444 CoA + 0.25153 L-Serine + 0.310489 L-Alanine + 0.065235 GTP + 0.172124 L-Aspartate + 0.475006 Glycine + 0.37563 L-Lysine + 0.172124 L-Asparagine + 0.00729445 Sulfate + 0.224427 L-Arginine + 0.0401912 CTP + 0.063239 L-Tryptophan + 0.204457 L-Phenylalanine + 0.128855 L-Tyrosine + 0.216819 L-Threonine + 0.0660919 L-Cysteine + 0.00443444 Tetrahydrofolate + 0.00443444 10-Formyltetrahydrofolate + 0.403208 L-Leucine + 0.0142772 dATP + 0.00443444 Putrescine + 0.0950963 L-Histidine + 0.357086 L-Valine + 0.00443444 5-Methyltetrahydrofolate + 0.186864 L-Proline + 0.0277901 dGTP + 0.00443444 Spermidine + 0.0142772 TTP + 0.313818 L-Isoleucine + 0.0277901 dCTP + 0.00189232 Bactoprenyl diphosphate + 0.00443444 Heme + 0.00729445 Mn2+ + 0.00729445 Zn2+ + 0.00729445 Co2+ + 0.00729445 fe3 + 0.00443444 ACP + 0.00729445 Ca2+ + 0.00729445 Cu2+ + 0.00729445 Fe2+ + 0.00729445 K+ + 0.00443444 GSH + 0.00729445 Cl- + 0.00443444 Menaquinone 8 + 0.00443444 2-Demethylmenaquinone 8 + 0.00729445 Mg + 0.00868943 phosphatidylethanolamine dioctadecanoyl + 0.00189232 glycerol teichoic acid (n=45), linked, unsubstituted + 0.00189232 glycerol teichoic acid (n=45), linked, glucose substituted + 0.00189232 glycerol teichoic acid (n=45), linked, D-ala substituted + 0.00868943 Diisoheptadecanoylphosphatidylethanolamine + 0.00868943 Dianteisoheptadecanoylphosphatidylethanolamine + 0.00443444 Pyridoxal phosphate + 0.00443444 Calomide + 0.00443444 Siroheme + 0.00868943 Phosphatidylglycerol dioctadecanoyl + 0.00868943 Stearoylcardiolipin (B. subtilis) + 0.00868943 Diisoheptadecanoylphosphatidylglycerol + 0.00868943 Isoheptadecanoylcardiolipin (B. subtilis) + 0.00868943 Dianteisoheptadecanoylphosphatidylglycerol + 0.00868943 Anteisoheptadecanoylcardiolipin (B. subtilis) + 0.00189232 tcam + 0.00189232 Peptidoglycan polymer (n subunits) + 0.00189232 Stearoyllipoteichoic acid (n=24), linked, unsubstituted + 0.00189232 Isoheptadecanoyllipoteichoic acid (n=24), linked, unsubstituted + 0.00189232 Anteisoheptadecanoyllipoteichoic acid (n=24), linked, unsubstituted + 0.00189232 Stearoyllipoteichoic acid (n=24), linked, glucose substituted + 0.00189232 Isoheptadecanoyllipoteichoic acid (n=24), linked, glucose substituted + 0.00189232 Anteisoheptadecanoyllipoteichoic acid (n=24), linked, glucose substituted + 0.00189232 Stearoyllipoteichoic acid (n=24), linked, N-acetyl-D-glucosamine + 0.00189232 Isoheptadecanoyllipoteichoic acid (n=24), linked, N-acetyl-D-glucosamine + 0.00189232 Anteisoheptadecanoyllipoteichoic acid (n=24), linked, N-acetyl-D-glucosamine + 0.00189232 Stearoyllipoteichoic acid (n=24), linked, D-alanine substituted + 0.00189232 Isoheptadecanoyllipoteichoic acid (n=24), linked, D-alanine substituted + 0.00189232 Anteisoheptadecanoyllipoteichoic acid (n=24), linked, D-alanine substituted → 0.285899 PPi + 41.2497 Phosphate + 41.257 H+ + 41.257 ADP + 0.00443444 Dimethylbenzimidazole + 0.00756929 Peptidoglycan polymer (n-1 subunits) + 0.00443444 apo-ACP + 0.00443444 Cobinamide + Biomass  (cytosol)

8. ATP:cobinamide Cobeta-adenosyltransferase (rxn05029_c0), EC 2.5.1.17
   ATP + Cobinamide ⇌ Triphosphate + Adenosyl cobinamide  (cytosol)

9. Adenosyl cobinamide kinase (rxn03536_c0), EC 2.7.1.156
   ATP + Adenosyl cobinamide → H+ + ADP + Adenosyl cobinamide phosphate  (cytosol)
   KEGG R05221; MetaNetX MNXR95465

10. Adenosyl cobinamide phosphate guanyltransferase (rxn03537_c0), EC 2.7.7.62
   GTP + Adenosyl cobinamide phosphate ⇌ PPi + Adenosylcobinamide-GDP  (cytosol)
   KEGG R05222; MetaNetX MNXR95216

11. Adenosylcobalamin 5'-phosphate synthase (rxn03538_c0), EC 2.7.8.26
   alpha-Ribazole + Adenosylcobinamide-GDP ⇌ H+ + GMP + Calomide  (cytosol)
   KEGG R05223; MetaNetX MNXR95469

12. Guanosine 5'-monophosphate phosphohydrolase (rxn00913_c0), EC 3.1.3.5
   H2O + GMP → Phosphate + Guanosine  (cytosol)
   KEGG R01227; MetaNetX MNXR100381

13. Guanosine ion-coupled transport (rxn05204_c0)
   H+ [extracellular space] + Guanosine [extracellular space] ⇌ H+ [cytosol] + Guanosine [cytosol]
   Genes: CP102267_1_437

14. transport of guanosine [extraorganism-cytosol](secondary symport) (rxn12427_c0)
   H+ [extracellular space] + Guanosine [periplasm] ⇌ H+ [cytosol] + Guanosine [cytosol]
   Genes: CP102267_1_437

15. CoA:apo-[acyl-carrier-protein] pantetheinephosphotransferase (rxn06023_c0), EC 2.7.8.7
   CoA + apo-ACP ⇌ H+ + ACP + Adenosine 3-5-bisphosphate  (cytosol)

16. Adenosine 3',5'-bisphosphate 3'-phosphohydrolase (rxn00137_c0), EC 3.1.3.7
   H2O + Adenosine 3-5-bisphosphate → Phosphate + AMP  (cytosol)
   KEGG R00188; MetaNetX MNXR96321

17. 1-tetradecanoyl-sn-glycerol 3-phosphate O-acyltransferase (n-C14:0) (rxn08084_c0), EC 2.3.1.51
   H+ + Myristoyl-ACP + 1-tetradecanoyl-sn-glycerol 3-phosphate ⇌ ACP + 1,2-ditetradecanoyl-sn-glycerol 3-phosphate  (cytosol)
   MetaNetX MNXR120588

18. glycerol-3-phosphate acyltransferase (C14:0) (rxn08547_c0), EC 2.3.1.15
   Glycerol-3-phosphate + Myristoyl-ACP ⇌ ACP + 1-tetradecanoyl-sn-glycerol 3-phosphate  (cytosol)
   MetaNetX MNXR120583

19. CDP-diacylglycerol synthetase (n-C14:0) (rxn08307_c0), EC 2.7.7.41
   CTP + 1,2-ditetradecanoyl-sn-glycerol 3-phosphate → PPi + H+ + CDP-1,2-ditetradecanoylglycerol  (cytosol)

20. Phosphatidylglycerol synthase (n-C14:0) (rxn09109_c0), EC 2.7.8.5
   Glycerol-3-phosphate + CDP-1,2-ditetradecanoylglycerol → CMP + Phosphatidylglycerophosphate ditetradecanoyl  (cytosol)

21. Peptidoglycan subunit synthesis (rxn10199_c0)
   Undecaprenyl-diphospho-N-acetylmuramoyl--N-acetylglucosamine-L-ala-D-glu-meso-2-6-diaminopimeloyl-D-ala-D-ala + Peptidoglycan polymer (n-1 subunits) ⇌ Bactoprenyl diphosphate + Peptidoglycan polymer (n subunits)  (cytosol)

22. 4-Aminobutanoate:2-oxoglutarate aminotransferase (rxn01204_c0), EC 2.6.1.19
   2-Oxoglutarate + GABA ⇌ L-Glutamate + 4-Oxobutanoate  (cytosol)
   KEGG R01648; MetaNetX MNXR95186

23. L-Lysine:2-oxoglutarate 6-aminotransferase (rxn00317_c0), EC 2.6.1.36
   2-Oxoglutarate + L-Lysine ⇌ L-Glutamate + 2-Aminoadipate 6-semialdehyde  (cytosol)
   KEGG R00457; MetaNetX MNXR106540

24. L-2-Aminoadipate:2-oxoglutarate aminotransferase (rxn01423_c0), EC 2.6.1.39
   2-Oxoglutarate + L-2-Aminoadipate ⇌ L-Glutamate + 2-Oxoadipate  (cytosol)
   KEGG R01939; MetaNetX MNXR95160

25. 2-oxoadipate dehydrogenase complex (rxn01418_c0), EC 1.8.1.4
   H+ + NAD + CoA + 2-Oxoadipate → CO2 + NADH + Glutaryl-CoA  (cytosol)
   KEGG R01933; MetaNetX MNXR94818

26. Glutaryl-CoA:(acceptor) 2,3-oxidoreductase (decarboxylating) (rxn01802_c0), EC 1.3.8.6
   H+ + FAD + Glutaryl-CoA → CO2 + Crotonyl-CoA + FADH2  (cytosol)
   KEGG R02487; MetaNetX MNXR100293

27. Succinate-semialdehyde:NADP+ oxidoreductase (rxn00509_c0), EC 1.2.1.79
   H2O + NADP + 4-Oxobutanoate → 2 H+ + NADPH + Succinate  (cytosol)
   KEGG R00714; MetaNetX MNXR104541

28. Transport of succinate, extracellular (rxn05654_c0), EC 2.A.56.-.-
   2 H+ [extracellular space] + Succinate [extracellular space] ⇌ 2 H+ [cytosol] + Succinate [cytosol]
   Genes: CP102267_1_3742

29. succinate transport out via proton antiport (periplasm) (rxn09270_c0)
   Succinate [cytosol] + H+ [extracellular space] → H+ [cytosol] + Succinate [extracellular space]
   Genes: CP102267_1_3742

30. Succinate transport via ABC system (rxn10138_c0)
   H2O [cytosol] + ATP [cytosol] + Succinate [extracellular space] → Phosphate [cytosol] + H+ [cytosol] + ADP [cytosol] + Succinate [cytosol]
   Genes: CP102267_1_2499

31. D-Glucose-ABC transport (rxn05147_c0), EC 7.5.2.-
   H2O [cytosol] + ATP [cytosol] + D-Glucose [extracellular space] → Phosphate [cytosol] + H+ [cytosol] + D-Glucose [cytosol] + ADP [cytosol]
   Genes: CP102267_1_1066 or CP102267_1_221 or CP102267_1_2921 or CP102267_1_3153 or CP102267_1_3250 or CP102267_1_3574 or CP102267_1_3709 or CP102267_1_840
   MetaNetX MNXR100236

32. ABC-type manganese permease complex (rxn05149_c0), EC 3.6.3.35, 3.A.1.15.-, 7.2.2.c
   H2O [cytosol] + ATP [cytosol] + Mn2+ [extracellular space] → Phosphate [cytosol] + H+ [cytosol] + ADP [cytosol] + Mn2+ [cytosol]
   Genes: CP102267_1_2667 or CP102267_1_4073

33. ATP phosphohydrolase (polar-amino-acid-importing) (rxn05152_c0), EC 3.6.3.21
   H2O [cytosol] + ATP [cytosol] + L-Aspartate [extracellular space] → Phosphate [cytosol] + H+ [cytosol] + ADP [cytosol] + L-Aspartate [cytosol]
   Genes: CP102267_1_1177 or CP102267_1_2815 or CP102267_1_3324 or CP102267_1_3608
   MetaNetX MNXR96103

34. Aspartate-H+ symport (rxn05217_c0)
   L-Aspartate [extracellular space] + H+ [extracellular space] ⇌ H+ [cytosol] + L-Aspartate [cytosol]

35. sulfate-transporting ATPase (rxn05153_c0), EC 3.6.3.25
   H2O [cytosol] + ATP [cytosol] + Sulfate [extracellular space] → Phosphate [cytosol] + H+ [cytosol] + ADP [cytosol] + Sulfate [cytosol]
   Genes: CP102267_1_3710 or CP102267_1_3711 or CP102267_1_3712
   MetaNetX MNXR104655

36. sulfate transport in via proton symport (rxn05651_c0), EC 2.A.53.-.-
   Sulfate [extracellular space] + 2 H+ [extracellular space] ⇌ 2 H+ [cytosol] + Sulfate [cytosol]

37. ATP phosphohydrolase (glycerol-3-phosphate-importing) (rxn05158_c0), EC 3.6.3.20, 7.6.2.j
   H2O [cytosol] + ATP [cytosol] + Glycerol-3-phosphate [extracellular space] → Phosphate [cytosol] + H+ [cytosol] + ADP [cytosol] + Glycerol-3-phosphate [cytosol]
   Genes: CP102267_1_2250 or CP102267_1_2253 or CP102267_1_3709 or CP102267_1_545
   MetaNetX MNXR100320

38. CTP:sn-glycerol-3-phosphate cytidylyltransferase (rxn00621_c0), EC 2.7.7.39
   CTP + Glycerol-3-phosphate ⇌ PPi + CDPglycerol  (cytosol)
   KEGG R00856; MetaNetX MNXR99872

39. CDP-glycerol:poly(glycerophosphate) glycerophosphotransferase (rxn10192_c0), EC 2.7.8.12
   45 CDPglycerol + N-Acetyl-beta-D-mannosaminyl-1,4-N-acetyl-D- glucosaminyldiphosphoundecaprenol ⇌ 45 H+ + 45 CMP + Prenol-45n teichoic acid  (cytosol)

40. D-alanine-poly(phosphoribitol) ligase (rxn10191_c0), EC 6.1.1.13
   45 ATP + 45 D-Alanine + Prenol-45n teichoic acid → 45 PPi + 90 H+ + 45 AMP + Prenol-45n teichoic acid-alanine substituted  (cytosol)

41. Poly(glycerol-phosphate) alpha-glucosyltransferase (rxn10193_c0), EC 2.4.1.52
   45 UDP-glucose + Prenol-45n teichoic acid ⇌ 45 UDP + Prenol-45n teichoic acid-glucose substituted  (cytosol)

42. stearoyl-lipoteichoic acid synthesis (n=24), linked, unsubstituted (rxn10291_c0), EC 2.7.8.12
   24 CDPglycerol + Diglucosyl-1,2 distearoylglycerol ⇌ 24 H+ + 24 CMP + Stearoyllipoteichoic acid (n=24), linked, unsubstituted  (cytosol)

43. stearoyl-lipoteichoic acid synthesis (n=24), linked, glucose substituted (rxn10300_c0), EC 2.4.1.52
   24 UDP-glucose + Stearoyllipoteichoic acid (n=24), linked, unsubstituted ⇌ 24 UDP + Stearoyllipoteichoic acid (n=24), linked, glucose substituted  (cytosol)

44. stearoyl-lipoteichoic acid synthesis (n=24), linked, N-acetylglucosamine substituted (rxn10309_c0), EC 2.7.8.-
   24 UDP-N-acetylglucosamine + Stearoyllipoteichoic acid (n=24), linked, unsubstituted ⇌ 24 UDP + Stearoyllipoteichoic acid (n=24), linked, N-acetyl-D-glucosamine  (cytosol)

45. stearoyl-lipoteichoic acid synthesis (n=24), unlinked, D-alanine substituted (rxn10318_c0)
   24 ATP + 24 D-Alanine + Stearoyllipoteichoic acid (n=24), linked, unsubstituted → 24 PPi + 48 H+ + 24 AMP + Stearoyllipoteichoic acid (n=24), linked, D-alanine substituted  (cytosol)

46. isoheptadecanoyl-lipoteichoic acid synthesis (n=24), linked, unsubstituted (rxn10292_c0), EC 2.7.8.12
   24 CDPglycerol + Diglucosyl-1,2 diisoheptadecanoylglycerol ⇌ 24 H+ + 24 CMP + Isoheptadecanoyllipoteichoic acid (n=24), linked, unsubstituted  (cytosol)

47. isoheptadecanoyl-lipoteichoic acid synthesis (n=24), linked, glucose substituted (rxn10301_c0), EC 2.4.1.52
   24 UDP-glucose + Isoheptadecanoyllipoteichoic acid (n=24), linked, unsubstituted ⇌ 24 UDP + Isoheptadecanoyllipoteichoic acid (n=24), linked, glucose substituted  (cytosol)

48. isoheptadecanoyl-lipoteichoic acid synthesis (n=24), linked, N-acetylglucosamine substituted (rxn10310_c0), EC 2.7.8.-
   24 UDP-N-acetylglucosamine + Isoheptadecanoyllipoteichoic acid (n=24), linked, unsubstituted ⇌ 24 UDP + Isoheptadecanoyllipoteichoic acid (n=24), linked, N-acetyl-D-glucosamine  (cytosol)

49. isoheptadecanoyl-lipoteichoic acid synthesis (n=24), unlinked, D-alanine substituted (rxn10319_c0)
   24 ATP + 24 D-Alanine + Isoheptadecanoyllipoteichoic acid (n=24), linked, unsubstituted → 24 PPi + 48 H+ + 24 AMP + Isoheptadecanoyllipoteichoic acid (n=24), linked, D-alanine substituted  (cytosol)

50. anteisoheptadecanoyl-lipoteichoic acid synthesis (n=24), linked, unsubstituted (rxn10293_c0), EC 2.7.8.12
   24 CDPglycerol + Diglucosyl-1,2 dianteisoheptadecanoylglycerol ⇌ 24 H+ + 24 CMP + Anteisoheptadecanoyllipoteichoic acid (n=24), linked, unsubstituted  (cytosol)

51. anteisoheptadecanoyl-lipoteichoic acid synthesis (n=24), linked, glucose substituted (rxn10302_c0), EC 2.4.1.52
   24 UDP-glucose + Anteisoheptadecanoyllipoteichoic acid (n=24), linked, unsubstituted ⇌ 24 UDP + Anteisoheptadecanoyllipoteichoic acid (n=24), linked, glucose substituted  (cytosol)

52. anteisoheptadecanoyl-lipoteichoic acid synthesis (n=24), linked, N-acetylglucosamine substituted (rxn10311_c0), EC 2.7.8.-
   24 UDP-N-acetylglucosamine + Anteisoheptadecanoyllipoteichoic acid (n=24), linked, unsubstituted ⇌ 24 UDP + Anteisoheptadecanoyllipoteichoic acid (n=24), linked, N-acetyl-D-glucosamine  (cytosol)

53. anteisoheptadecanoyl-lipoteichoic acid synthesis (n=24), unlinked, D-alanine substituted (rxn10320_c0)
   24 ATP + 24 D-Alanine + Anteisoheptadecanoyllipoteichoic acid (n=24), linked, unsubstituted → 24 PPi + 48 H+ + 24 AMP + Anteisoheptadecanoyllipoteichoic acid (n=24), linked, D-alanine substituted  (cytosol)

54. Phosphatidylglycerol synthase (n-C18:0) (rxn09113_c0), EC 2.7.8.5
   Glycerol-3-phosphate + CDP-1,2-dioctadecanoylglycerol → CMP + Phosphatidylglycerophosphate dioctadecanoyl  (cytosol)

55. phosphatidylglycerol phosphate phosphatase (n-C18:0) (rxn09106_c0), EC 3.1.3.27
   H2O + Phosphatidylglycerophosphate dioctadecanoyl → Phosphate + H+ + Phosphatidylglycerol dioctadecanoyl  (cytosol)

56. stearoyl-cardiolipin synthase (rxn10336_c0)
   2 Phosphatidylglycerol dioctadecanoyl ⇌ Glycerol + Stearoylcardiolipin (B. subtilis)  (cytosol)

57. isoheptadecanoyl-cardiolipin synthase (rxn10337_c0)
   2 Diisoheptadecanoylphosphatidylglycerol ⇌ Glycerol + Isoheptadecanoylcardiolipin (B. subtilis)  (cytosol)

58. anteisoheptadecanoyl-cardiolipin synthase (rxn10338_c0)
   2 Dianteisoheptadecanoylphosphatidylglycerol ⇌ Glycerol + Anteisoheptadecanoylcardiolipin (B. subtilis)  (cytosol)

59. isoheptadecanoyl-glycerol-3-phosphate O-acyltransferase (rxn10205_c0), EC 2.3.1.15
   Glycerol-3-phosphate + fa11coa → CoA + 1-isoheptadecanoyl-sn-glycerol 3-phosphate  (cytosol)

60. isoheptadecanoyl-1-acylglycerol-3-phosphate O-acyltransferase (rxn10214_c0), EC 2.3.1.51
   fa11coa + 1-isoheptadecanoyl-sn-glycerol 3-phosphate → H+ + CoA + 1,2-diisoheptadecanoyl-sn-glycerol 3-phosphate  (cytosol)

61. isoheptadecanoyl-phosphatidate cytidylyltransferase (rxn10220_c0), EC 2.7.7.41
   CTP + 1,2-diisoheptadecanoyl-sn-glycerol 3-phosphate ⇌ PPi + H+ + CDP-1,2-diisoheptadecanoylglycerol  (cytosol)

62. isoheptadecanoyl-CDPdiacylglycerol-serine O-phosphatidyltransferase (rxn10226_c0), EC 2.7.8.8
   L-Serine + CDP-1,2-diisoheptadecanoylglycerol → 2 H+ + CMP + Diisoheptadecanoylphosphatidylserine  (cytosol)

63. isoheptadecanoyl-CDPdiacylglycerol:sn-glycerol-3-phosphate 3-phosphatidyltransferase (rxn10259_c0), EC 2.7.8.5
   Glycerol-3-phosphate + CDP-1,2-diisoheptadecanoylglycerol ⇌ CMP + Diisoheptadecanoylphosphatidylglycerophosphate  (cytosol)

64. isoheptadecanoyl-Phosphatidylglycerophosphate phosphohydrolase (rxn10265_c0), EC 3.1.3.27
   H2O + Diisoheptadecanoylphosphatidylglycerophosphate → Phosphate + H+ + Diisoheptadecanoylphosphatidylglycerol  (cytosol)

65. isoheptadecanoyl-phosphatidic acid phosphatase (rxn10238_c0), EC 3.1.3.4
   H2O + 1,2-diisoheptadecanoyl-sn-glycerol 3-phosphate → Phosphate + H+ + 1,2-Diisoheptadecanoyl-sn-glycerol  (cytosol)

66. isoheptadecanoyl-UDP-glucosyltransferase (monoglucosyl) (rxn10283_c0)
   UDP-glucose + 1,2-Diisoheptadecanoyl-sn-glycerol ⇌ UDP + Monoglucosyl-1,2 diisoheptadecanoylglycerol  (cytosol)

67. isoheptadecanoyl-UDP-glucosyltransferase (diglucosyl) (rxn10274_c0)
   UDP-glucose + Monoglucosyl-1,2 diisoheptadecanoylglycerol ⇌ UDP + Diglucosyl-1,2 diisoheptadecanoylglycerol  (cytosol)

68. anteisoheptadecanoyl-glycerol-3-phosphate O-acyltransferase (rxn10206_c0), EC 2.3.1.15
   Glycerol-3-phosphate + fa12coa → CoA + 1-anteisoheptadecanoyl-sn-glycerol 3-phosphate  (cytosol)

69. anteisoheptadecanoyl-1-acylglycerol-3-phosphate O-acyltransferase (rxn10215_c0), EC 2.3.1.51
   fa12coa + 1-anteisoheptadecanoyl-sn-glycerol 3-phosphate → H+ + CoA + 1,2-dianteisoheptadecanoyl-sn-glycerol 3-phosphate  (cytosol)

70. anteisoheptadecanoyl-phosphatidate cytidylyltransferase (rxn10221_c0), EC 2.7.7.41
   CTP + 1,2-dianteisoheptadecanoyl-sn-glycerol 3-phosphate ⇌ PPi + H+ + CDP-1,2-dianteisoheptadecanoylglycerol  (cytosol)

71. anteisoheptadecanoyl-CDPdiacylglycerol-serine O-phosphatidyltransferase (rxn10227_c0), EC 2.7.8.8
   L-Serine + CDP-1,2-dianteisoheptadecanoylglycerol → 2 H+ + CMP + Dianteisoheptadecanoylphosphatidylserine  (cytosol)

72. anteisoheptadecanoyl-CDPdiacylglycerol:sn-glycerol-3-phosphate 3-phosphatidyltransferase (rxn10260_c0), EC 2.7.8.5
   Glycerol-3-phosphate + CDP-1,2-dianteisoheptadecanoylglycerol ⇌ CMP + Dianteisoheptadecanoylphosphatidylglycerophosphate  (cytosol)

73. anteisoheptadecanoyl-Phosphatidylglycerophosphate phosphohydrolase (rxn10266_c0), EC 3.1.3.27
   H2O + Dianteisoheptadecanoylphosphatidylglycerophosphate → Phosphate + H+ + Dianteisoheptadecanoylphosphatidylglycerol  (cytosol)

74. anteisoheptadecanoyl-phosphatidic acid phosphatase (rxn10239_c0), EC 3.1.3.4
   H2O + 1,2-dianteisoheptadecanoyl-sn-glycerol 3-phosphate → Phosphate + H+ + 1,2-Dianteisoheptadecanoyl-sn-glycerol  (cytosol)

75. anteisoheptadecanoyl-UDP-glucosyltransferase (monoglucosyl) (rxn10284_c0)
   UDP-glucose + 1,2-Dianteisoheptadecanoyl-sn-glycerol ⇌ UDP + Monoglucosyl-1,2 dianteisoheptadecanoylglycerol  (cytosol)

76. anteisoheptadecanoyl-UDP-glucosyltransferase (diglucosyl) (rxn10275_c0)
   UDP-glucose + Monoglucosyl-1,2 dianteisoheptadecanoylglycerol ⇌ UDP + Diglucosyl-1,2 dianteisoheptadecanoylglycerol  (cytosol)

77. sn-glycerol-3-phosphate phosphohydrolase (rxn00610_c0), EC 3.1.3.21
   H2O + Glycerol-3-phosphate → Phosphate + Glycerol  (cytosol)
   KEGG R00841; MetaNetX MNXR99894

78. glycerol-3-phosphate acyltransferase (C16:0) (rxn08549_c0), EC 2.3.1.15
   H+ + Glycerol-3-phosphate + Palmitoyl-ACP → ACP + 1-hexadecanoyl-sn-glycerol 3-phosphate  (cytosol)

79. glycerol-3-phosphate: acyl-coa acyltransferase (16:0) (rxn10202_c0), EC 2.3.1.15
   CoA + 1-hexadecanoyl-sn-glycerol 3-phosphate → H+ + Glycerol-3-phosphate + Palmitoyl-CoA  (cytosol)

80. glycerol-3-phosphate acyltransferase (C14:1) (rxn08548_c0), EC 2.3.1.15
   H+ + Glycerol-3-phosphate + Tetradecenoyl-ACP → ACP + 1-tetradec-7-enoyl-sn-glycerol 3-phosphate  (cytosol)

81. Phosphatidylglycerol synthase (n-C14:1) (rxn09110_c0), EC 2.7.8.5
   Glycerol-3-phosphate + CDP-1,2-ditetradec-7-enoylglycerol → CMP + Phosphatidylglycerophosphate ditetradec-7-enoyl  (cytosol)

82. nonpolar-amino-acid-transporting ATPase (rxn05161_c0), EC 3.6.3.22
   H2O [cytosol] + ATP [cytosol] + L-Leucine [extracellular space] → Phosphate [cytosol] + H+ [cytosol] + ADP [cytosol] + L-Leucine [cytosol]
   Genes: CP102267_1_3271 or CP102267_1_3272 or CP102267_1_3274
   MetaNetX MNXR101054

83. D-galactose transport via ABC system (rxn05162_c0)
   H2O [cytosol] + ATP [cytosol] + Galactose [extracellular space] → Phosphate [cytosol] + H+ [cytosol] + ADP [cytosol] + Galactose [cytosol]
   Genes: CP102267_1_1066 or CP102267_1_221 or CP102267_1_2921 or CP102267_1_3153 or CP102267_1_3250 or CP102267_1_3574 or CP102267_1_3709 or CP102267_1_840
   MetaNetX MNXR100023

84. D-galactose transport in via proton symport (rxn05566_c0)
   Galactose [extracellular space] + H+ [extracellular space] ⇌ H+ [cytosol] + Galactose [cytosol]
   MetaNetX MNXR100026

85. ATP phosphohydrolase (polar-amino-acid-importing) (rxn05164_c0), EC 3.6.3.21
   H2O [cytosol] + ATP [cytosol] + L-Histidine [extracellular space] → Phosphate [cytosol] + H+ [cytosol] + ADP [cytosol] + L-Histidine [cytosol]
   Genes: CP102267_1_2909 or CP102267_1_3271
   MetaNetX MNXR100644

86. nonpolar-amino-acid-transporting ATPase (rxn05165_c0), EC 3.6.3.22
   H2O [cytosol] + ATP [cytosol] + L-Proline [extracellular space] → Phosphate [cytosol] + H+ [cytosol] + ADP [cytosol] + L-Proline [cytosol]
   Genes: CP102267_1_3271
   MetaNetX MNXR103210

87. Na+/Proline-L symporter (rxn05221_c0)
   L-Proline [extracellular space] + Na+ [extracellular space] ⇌ L-Proline [cytosol] + Na+ [cytosol]
   Genes: CP102267_1_1234
   MetaNetX MNXR103197

88. L-proline transport in via proton symport (rxn05638_c0)
   L-Proline [extracellular space] + H+ [extracellular space] ⇌ H+ [cytosol] + L-Proline [cytosol]
   Genes: CP102267_1_1234
   MetaNetX MNXR103211

89. transport of l-proline [extraorganism-cytosol](secondary symport) (rxn12451_c0)
   H+ [extracellular space] + L-Proline [periplasm] ⇌ H+ [cytosol] + L-Proline [cytosol]
   Genes: CP102267_1_1234

90. Proline dehydrogenase (rxn09188_c0), EC 2.6.1.92, 2.6.1.87
   FAD + L-Proline → 1-Pyrroline-5-carboxylate + FADH2  (cytosol)
   KEGG R10507; MetaNetX MNXR103187

91. (S)-1-pyrroline-5-carboxylate:NAD+ oxidoreductase (rxn00503_c0), EC 1.2.1.88
   2 H2O + NAD + 1-Pyrroline-5-carboxylate → H+ + L-Glutamate + NADH  (cytosol)
   KEGG R00707; MetaNetX MNXR102301

92. D-xylose transport via ABC system (rxn05167_c0)
   H2O [cytosol] + ATP [cytosol] + Xylose [extracellular space] → Phosphate [cytosol] + H+ [cytosol] + ADP [cytosol] + Xylose [cytosol]
   Genes: CP102267_1_1066 or CP102267_1_221 or CP102267_1_2253 or CP102267_1_3153 or CP102267_1_3250 or CP102267_1_3252 or CP102267_1_3574 or CP102267_1_840

93. D-xylose transport in via proton symport (rxn05671_c0)
   Xylose [extracellular space] + H+ [extracellular space] ⇌ H+ [cytosol] + Xylose [cytosol]

94. nonpolar-amino-acid-transporting ATPase (rxn05168_c0), EC 3.6.3.22
   H2O [cytosol] + ATP [cytosol] + L-Valine [extracellular space] → Phosphate [cytosol] + H+ [cytosol] + ADP [cytosol] + L-Valine [cytosol]
   Genes: CP102267_1_1177 or CP102267_1_2815 or CP102267_1_3271 or CP102267_1_3272 or CP102267_1_3274 or CP102267_1_3324 or CP102267_1_3608
   MetaNetX MNXR105187

95. ATP phosphohydrolase (polar-amino-acid-importing) (rxn05169_c0), EC 3.6.3.21
   H2O [cytosol] + ATP [cytosol] + L-Threonine [extracellular space] → Phosphate [cytosol] + H+ [cytosol] + ADP [cytosol] + L-Threonine [cytosol]
   Genes: CP102267_1_1177 or CP102267_1_2815 or CP102267_1_3271 or CP102267_1_3272 or CP102267_1_3274 or CP102267_1_3324 or CP102267_1_3608

96. L-threonine  via sodium symport (periplasm) (rxn09306_c0)
   L-Threonine [extracellular space] + Na+ [extracellular space] ⇌ L-Threonine [cytosol] + Na+ [cytosol]

97. nitrate-transporting ATPase (rxn05171_c0), EC 3.6.3.26, 7.3.2.e
   H2O [cytosol] + ATP [cytosol] + Nitrate [extracellular space] → Phosphate [cytosol] + H+ [cytosol] + ADP [cytosol] + Nitrate [cytosol]
   Genes: CP102267_1_4176 or CP102267_1_471
   MetaNetX MNXR101991

98. L-arabinose transport via ABC system (rxn05173_c0)
   H2O [cytosol] + ATP [cytosol] + L-Arabinose [extracellular space] → Phosphate [cytosol] + H+ [cytosol] + ADP [cytosol] + L-Arabinose [cytosol]
   Genes: CP102267_1_1066 or CP102267_1_192 or CP102267_1_193 or CP102267_1_194 or CP102267_1_221 or CP102267_1_2253 or CP102267_1_2921 or CP102267_1_3153 or CP102267_1_3250 or CP102267_1_3572 or CP102267_1_3573 or CP102267_1_3574 or CP102267_1_3575 or CP102267_1_3709 or CP102267_1_840

99. spermidine transport via ABC system (rxn05175_c0), EC 3.6.3.31
   H2O [cytosol] + ATP [cytosol] + Spermidine [extracellular space] → Phosphate [cytosol] + H+ [cytosol] + ADP [cytosol] + Spermidine [cytosol]
   Genes: CP102267_1_2250 or CP102267_1_2252 or CP102267_1_2253 or CP102267_1_3709 or CP102267_1_545
   MetaNetX MNXR104494

100. thiosulfate transport via ABC system (rxn05176_c0), EC 3.6.3.25, 7.3.2.d
   H2O [cytosol] + ATP [cytosol] + H2S2O3 [extracellular space] → Phosphate [cytosol] + H+ [cytosol] + ADP [cytosol] + H2S2O3 [cytosol]
   Genes: CP102267_1_3710 or CP102267_1_3711 or CP102267_1_3712
   MetaNetX MNXR104964

101. thiamine transport via ABC system (rxn05177_c0), EC 7.6.2.p
   H2O [cytosol] + ATP [cytosol] + Thiamin [extracellular space] → Phosphate [cytosol] + H+ [cytosol] + ADP [cytosol] + Thiamin [cytosol]
   MetaNetX MNXR104827

102. ATP:thiamine diphosphotransferase (rxn00440_c0), EC 2.7.6.2
   ATP + Thiamin → H+ + TPP + AMP  (cytosol)
   KEGG R00619; MetaNetX MNXR104886

103. Thiamin hydrolase (rxn01537_c0), EC 3.5.99.2
   H2O + Thiamin → H+ + Toxopyrimidine + 4-Methyl-5--2-hydroxyethyl-thiazole  (cytosol)
   KEGG R02133; MetaNetX MNXR104901

104. nonpolar-amino-acid-transporting ATPase (rxn05179_c0), EC 3.6.3.22
   H2O [cytosol] + ATP [cytosol] + L-Isoleucine [extracellular space] → Phosphate [cytosol] + H+ [cytosol] + ADP [cytosol] + L-Isoleucine [cytosol]
   Genes: CP102267_1_3271 or CP102267_1_3272 or CP102267_1_3274
   MetaNetX MNXR100821

105. ATP phosphohydrolase (ferric-ion-transporting) (rxn05195_c0), EC 3.6.3.30, 7.2.2.e
   H2O [cytosol] + ATP [cytosol] + fe3 [extracellular space] → Phosphate [cytosol] + H+ [cytosol] + ADP [cytosol] + fe3 [cytosol]
   Genes: CP102267_1_1717 or CP102267_1_1774 or CP102267_1_1785 or CP102267_1_2056 or CP102267_1_2502 or CP102267_1_3191 or CP102267_1_3390 or CP102267_1_470
   MetaNetX MNXR99525

106. Transport of cytidine, extracellular (rxn05198_c0)
   H+ [extracellular space] + Cytidine [extracellular space] ⇌ H+ [cytosol] + Cytidine [cytosol]
   Genes: CP102267_1_1066 or CP102267_1_221 or CP102267_1_3153 or CP102267_1_3250 or CP102267_1_3574 or CP102267_1_840
   MetaNetX MNXR97044

107. cytidine transport in via sodium symport (rxn10857_c0)
   Cytidine [extracellular space] + Na+ [extracellular space] ⇌ Cytidine [cytosol] + Na+ [cytosol]
   Genes: CP102267_1_1066 or CP102267_1_221 or CP102267_1_3153 or CP102267_1_3250 or CP102267_1_3574 or CP102267_1_840